A KEGG organism pathway
Organism: Microbacterium testaceum (Prokaryotes > Bacteria > Actinomycetota > Microbacterium)
The steps and any description are KEGG's general ones. This genome's genes are matched to them by orthology.

[Reaction sequence 1]
Step 1: ADP => dADP. dADP + Thioredoxin disulfide + H2O <=> Thioredoxin + ADP (R02017, EC 1.17.4.1). Catalysed by ribonucleoside-diphosphate reductase alpha chain: MTES_2841; ribonucleoside-diphosphate reductase beta chain: nrdF (MTES_2842).
Step 2: dADP <=> dATP. ATP + dADP <=> ADP + dATP (R01137, EC 2.7.4.6). Catalysed by nucleoside-diphosphate kinase: ndk (MTES_3348).
Step 3: New starting compound: GDP => dGDP. dGDP + Thioredoxin disulfide + H2O <=> GDP + Thioredoxin (R02019, EC 1.17.4.1). Catalysed by ribonucleoside-diphosphate reductase alpha chain: MTES_2841; ribonucleoside-diphosphate reductase beta chain: nrdF.
Step 4: dGDP <=> dGTP. ATP + dGDP <=> ADP + dGTP (R01857, EC 2.7.4.6). Catalysed by nucleoside-diphosphate kinase: ndk.
Step 5: New starting compound: CDP => dCDP. dCDP + Thioredoxin disulfide + H2O <=> Thioredoxin + CDP (R02024, EC 1.17.4.1). Catalysed by ribonucleoside-diphosphate reductase alpha chain: MTES_2841; ribonucleoside-diphosphate reductase beta chain: nrdF.
Step 6: dCDP <=> dCTP. ATP + dCDP <=> ADP + dCTP (R02326, EC 2.7.4.6). Catalysed by nucleoside-diphosphate kinase: ndk.
Step 7: New starting compound: UDP <=> dUDP. dUDP + Thioredoxin disulfide + H2O <=> Thioredoxin + UDP (R02018, EC 1.17.4.1). Catalysed by ribonucleoside-diphosphate reductase alpha chain: MTES_2841; ribonucleoside-diphosphate reductase beta chain: nrdF.
Step 8: dUDP <=> dUTP. ATP + dUDP <=> ADP + dUTP (R02331, EC 2.7.4.6). Catalysed by nucleoside-diphosphate kinase: ndk.

[Reaction sequence 2]
Step 1: UDP <=> dUDP. Reaction R02018 (MTES_2841, nrdF), as in step 7 of reaction sequence 1.
Step 2: dUDP <=> dUTP. Reaction R02331 (ndk), as in step 8 of reaction sequence 1.
Step 3: dUTP => dUMP. dUTP + H2O <=> dUMP + Diphosphate (R02100, EC 3.6.1.23). Catalysed by dUTP diphosphatase: dut (MTES_3473).
Step 4: dUMP => dTMP. dUMP + 5,10-Methylenetetrahydrofolate <=> Dihydrofolate + dTMP (R02101, EC 2.1.1.45). Catalysed by thymidylate synthase: thyA (MTES_0317).
Step 5: dTMP => dTDP. ATP + dTMP <=> ADP + dTDP (R02094, EC 2.7.4.9). Catalysed by dTMP kinase: MTES_2673.
Step 6: dTDP <=> dTTP. ATP + dTDP <=> ADP + dTTP (R02093, EC 2.7.4.6). Catalysed by nucleoside-diphosphate kinase: ndk.

[Reaction sequence 3]
Step 1: IMP => Xanthosine 5'-phosphate. IMP + NAD+ + H2O <=> Xanthosine 5'-phosphate + NADH + H+ (R01130, EC 1.1.1.205). Catalysed by IMP dehydrogenase: MTES_0799, MTES_0805.
Step 2: Xanthosine 5'-phosphate => GMP. ATP + Xanthosine 5'-phosphate + Ammonia <=> AMP + Diphosphate + GMP (R01230, EC 6.3.5.2). Catalysed by GMP synthase (glutamine-hydrolysing): MTES_0132, guaA (MTES_0796), MTES_1007. Alternatively: ATP + Xanthosine 5'-phosphate + L-Glutamine + H2O <=> AMP + Diphosphate + GMP + L-Glutamate (R01231, EC 6.3.5.2). Catalysed by GMP synthase (glutamine-hydrolysing): MTES_0132, guaA, MTES_1007.
Step 3: GMP <=> GDP. ATP + GMP <=> ADP + GDP (R00332, EC 2.7.4.8). Catalysed by guanylate kinase: gmk (MTES_3542).
Step 4: GDP <=> GTP. ATP + GDP <=> ADP + GTP (R00330, EC 2.7.4.6). Catalysed by nucleoside-diphosphate kinase: ndk.

[Reaction sequence 4]
Step 1: UMP <=> UDP. ATP + UMP <=> ADP + UDP (R00158, EC 2.7.4.22). Catalysed by uridylate kinase: pyrH (MTES_3276).
Step 2: UDP <=> UTP. ATP + UDP <=> ADP + UTP (R00156, EC 2.7.4.6). Catalysed by nucleoside-diphosphate kinase: ndk.
Step 3: UTP => CTP. ATP + UTP + Ammonia <=> ADP + Orthophosphate + CTP (R00571, EC 6.3.4.2). Catalysed by CTP synthase: pyrG (MTES_2179). Alternatively: ATP + UTP + L-Glutamine + H2O <=> ADP + Orthophosphate + CTP + L-Glutamate (R00573, EC 6.3.4.2). Catalysed by CTP synthase: pyrG.
Step 4: CTP <=> CDP. ATP + CDP <=> ADP + CTP (R00570, EC 2.7.4.6). Catalysed by nucleoside-diphosphate kinase: ndk.

[Reaction sequence 5]
Step 1: IMP => N6-(1,2-Dicarboxyethyl)-AMP. GTP + IMP + L-Aspartate <=> GDP + Orthophosphate + N6-(1,2-Dicarboxyethyl)-AMP (R01135, EC 6.3.4.4). Catalysed by adenylosuccinate synthase: MTES_0756, purA (MTES_1447).
Step 2: N6-(1,2-Dicarboxyethyl)-AMP => AMP. N6-(1,2-Dicarboxyethyl)-AMP <=> Fumarate + AMP (R01083, EC 4.3.2.2). Catalysed by adenylosuccinate lyase: purB (MTES_1657).
Step 3: AMP <=> ADP. ATP + AMP <=> 2 ADP (R00127, EC 2.7.4.3). Catalysed by adenylate kinase: MTES_0904.
Step 4: ADP <=> ATP. ATP + NDP <=> ADP + Nucleoside triphosphate (R00331, EC 2.7.4.6). Catalysed by nucleoside-diphosphate kinase: ndk.

[Reaction sequence 6 (genes listed for only part of it)]
Step 1: AMP => IMP. Reaction R00181. No gene is listed for this step.
Step 2: IMP => Inosine. IMP + H2O <=> Inosine + Orthophosphate (R01126, EC 3.1.3.5). Catalysed by 5'-nucleotidase: MTES_1932, MTES_2484; 5'-nucleotidase: MTES_1804.
Step 3: From the substrate of step 1: AMP => Adenosine. AMP + H2O <=> Adenosine + Orthophosphate (R00183, EC 3.1.3.5). Catalysed by 5'-nucleotidase: MTES_1932, MTES_2484; 5'-nucleotidase: MTES_1804.
Step 4: Adenosine => Inosine. Adenosine + H2O <=> Inosine + Ammonia (R01560, EC 3.5.4.4). Catalysed by adenosine deaminase: add (MTES_0616).
Step 5: Inosine <=> Hypoxanthine. Inosine + Orthophosphate <=> Hypoxanthine + alpha-D-Ribose 1-phosphate (R01863, EC 2.4.2.1). Catalysed by purine-nucleoside phosphorylase: deoD (MTES_0599).
Step 6: Hypoxanthine => Xanthine. Reaction R01768 or R01769. No gene is listed for this step.
Step 7: Xanthine => Urate. Reaction R02103 or R02107. No gene is listed for this step.

[Reaction sequence 7 (genes listed for only part of it)]
Step 1: GMP => Guanosine. GMP + H2O <=> Guanosine + Orthophosphate (R01227, EC 3.1.3.5). Catalysed by 5'-nucleotidase: MTES_1932, MTES_2484; 5'-nucleotidase: MTES_1804.
Step 2: Guanosine <=> Guanine. Guanosine + Orthophosphate <=> Guanine + alpha-D-Ribose 1-phosphate (R02147, EC 2.4.2.1). Catalysed by purine-nucleoside phosphorylase: deoD.
Step 3: Guanine => Xanthine. Reaction R01676. No gene is listed for this step.
Step 4: Xanthine => Urate. Reaction R02103 or R02107. No gene is listed for this step.

[Further reactions]
Adenine <=> AMP. AMP + Diphosphate <=> Adenine + 5-Phospho-alpha-D-ribose 1-diphosphate (R00190, EC 2.4.2.7). Catalysed by adenine phosphoribosyltransferase: MTES_1343.
Hypoxanthine => IMP. IMP + Diphosphate <=> Hypoxanthine + 5-Phospho-alpha-D-ribose 1-diphosphate (R01132, EC 2.4.2.8). Catalysed by hypoxanthine phosphoribosyltransferase: MTES_1081.
GMP => IMP. IMP + Ammonia + NADP+ <=> GMP + NADPH + H+ (R01134, EC 1.7.1.7). Catalysed by GMP reductase: guaB (MTES_0504).
dGTP => Deoxyguanosine. dGTP + H2O <=> Deoxyguanosine + Triphosphate (R01856, EC 3.1.5.1). Catalysed by dGTPase: MTES_2220, dgt (MTES_3406).
dGMP => Deoxyguanosine. dGMP + H2O <=> Deoxyguanosine + Orthophosphate (R01968, EC 3.1.3.5). Catalysed by 5'-nucleotidase: MTES_1932, MTES_2484; 5'-nucleotidase: MTES_1804.
Deoxyguanosine <=> Guanine. Deoxyguanosine + Orthophosphate <=> Guanine + 2-Deoxy-D-ribose 1-phosphate (R01969, EC 2.4.2.1). Catalysed by purine-nucleoside phosphorylase: deoD.
Guanine => GMP. GMP + Diphosphate <=> Guanine + 5-Phospho-alpha-D-ribose 1-diphosphate (R01229, EC 2.4.2.8). Catalysed by hypoxanthine phosphoribosyltransferase: MTES_1081.
dGMP <=> dGDP. ATP + dGMP <=> ADP + dGDP (R02090, EC 2.7.4.8). Catalysed by guanylate kinase: gmk.
Cytosine => Uracil. Cytosine + H2O <=> Uracil + Ammonia (R00974, EC 3.5.4.1). Catalysed by cytosine/creatinine deaminase: MTES_1247.
Uracil => UMP. UMP + Diphosphate <=> Uracil + 5-Phospho-alpha-D-ribose 1-diphosphate (R00966, EC 2.4.2.9). Catalysed by uracil phosphoribosyltransferase: upp (MTES_2309); pyrimidine operon attenuation protein / uracil phosphoribosyltransferase: pyrR (MTES_3535).
UMP => Uridine. UMP + H2O <=> Uridine + Orthophosphate (R00963, EC 3.1.3.5). Catalysed by 5'-nucleotidase: MTES_1932, MTES_2484; 5'-nucleotidase: MTES_1804.
CMP => Cytidine. CMP + H2O <=> Cytidine + Orthophosphate (R00511, EC 3.1.3.5). Catalysed by 5'-nucleotidase: MTES_1932, MTES_2484; 5'-nucleotidase: MTES_1804.
CMP <=> CDP. ATP + CMP <=> ADP + CDP (R00512, EC 2.7.4.25). Catalysed by CMP/dCMP kinase: cmk (MTES_0258).
Cytidine => Uridine. Cytidine + H2O <=> Uridine + Ammonia (R01878, EC 3.5.4.5). Catalysed by cytidine deaminase: MTES_0618.
dUMP => dUDP. ATP + dUMP <=> ADP + dUDP (R02098, EC 2.7.4.9). Catalysed by dTMP kinase: MTES_2673.
dUMP => Deoxyuridine. dUMP + H2O <=> Deoxyuridine + Orthophosphate (R02102, EC 3.1.3.5). Catalysed by 5'-nucleotidase: MTES_1932, MTES_2484; 5'-nucleotidase: MTES_1804.
Deoxyuridine => dUMP. ATP + Deoxyuridine <=> ADP + dUMP (R02099, EC 2.7.1.21). Catalysed by thymidine kinase: tdk (MTES_2647).
dCMP => Deoxycytidine. dCMP + H2O <=> Deoxycytidine + Orthophosphate (R01664, EC 3.1.3.5). Catalysed by 5'-nucleotidase: MTES_1932, MTES_2484; 5'-nucleotidase: MTES_1804.
dCMP <=> dCDP. ATP + dCMP <=> ADP + dCDP (R01665, EC 2.7.4.25). Catalysed by CMP/dCMP kinase: cmk.
Deoxycytidine => Deoxyuridine. Deoxycytidine + H2O <=> Deoxyuridine + Ammonia (R02485, EC 3.5.4.5). Catalysed by cytidine deaminase: MTES_0618.
dCTP => dUTP. dCTP + H2O <=> dUTP + Ammonia (R02325, EC 3.5.4.13). Catalysed by dCTP deaminase: dcd (MTES_1761).
dTMP => Thymidine. dTMP + H2O <=> Thymidine + Orthophosphate (R01569, EC 3.1.3.5). Catalysed by 5'-nucleotidase: MTES_1932, MTES_2484; 5'-nucleotidase: MTES_1804.
Thymidine => dTMP. ATP + Thymidine <=> ADP + dTMP (R01567, EC 2.7.1.21). Catalysed by thymidine kinase: tdk.
Thymidine <=> Thymine. Thymidine + Orthophosphate <=> Thymine + 2-Deoxy-D-ribose 1-phosphate (R01570, EC 2.4.2.4). Catalysed by thymidine phosphorylase: deoA (MTES_0617).
dTTP => dTMP. dTTP + H2O <=> dTMP + Diphosphate (R11323, EC 3.6.1.-). Catalysed by nucleoside triphosphate pyrophosphatase: MTES_0596.
Adenosine <=> Adenine. Adenosine + Orthophosphate <=> Adenine + alpha-D-Ribose 1-phosphate (R01561, EC 2.4.2.1). Catalysed by purine-nucleoside phosphorylase: deoD.
Xanthine => Xanthosine 5'-phosphate. Xanthosine 5'-phosphate + Diphosphate <=> Xanthine + 5-Phospho-alpha-D-ribose 1-diphosphate (R02142, EC 2.4.2.8). Catalysed by hypoxanthine phosphoribosyltransferase: MTES_1081.
Xanthosine 5'-phosphate => Xanthosine. Xanthosine 5'-phosphate + H2O <=> Xanthosine + Orthophosphate (R02719, EC 3.1.3.5). Catalysed by 5'-nucleotidase: MTES_1932, MTES_2484; 5'-nucleotidase: MTES_1804.
Xanthosine <=> Xanthine. Xanthosine + Orthophosphate <=> Xanthine + alpha-D-Ribose 1-phosphate (R02297, EC 2.4.2.1). Catalysed by purine-nucleoside phosphorylase: deoD.
UTP => UMP. UTP + H2O <=> UMP + Diphosphate (R00662, EC 3.6.1.-). Catalysed by nucleoside triphosphate pyrophosphatase: MTES_0596.
CTP => CMP. CTP + H2O <=> CMP + Diphosphate (R00515, EC 3.6.1.-). Catalysed by nucleoside triphosphate pyrophosphatase: MTES_0596.
XTP => Xanthosine 5'-phosphate. XTP + H2O <=> Xanthosine 5'-phosphate + Diphosphate (R02720, EC 3.6.1.66). Catalysed by XTP/dITP diphosphohydrolase: MTES_3159.
dIDP <=> dITP. ATP + dIDP <=> ADP + dITP (R03530, EC 2.7.4.6). Catalysed by nucleoside-diphosphate kinase: ndk.
dITP => 2'-Deoxyinosine 5'-phosphate. dITP + H2O <=> 2'-Deoxyinosine 5'-phosphate + Diphosphate (R03531, EC 3.6.1.66). Catalysed by XTP/dITP diphosphohydrolase: MTES_3159.
2'-Deoxyinosine 5'-phosphate => Deoxyinosine. 2'-Deoxyinosine 5'-phosphate + H2O <=> Deoxyinosine + Orthophosphate (R12958, EC 3.1.3.5). Catalysed by 5'-nucleotidase: MTES_1932, MTES_2484; 5'-nucleotidase: MTES_1804.
Deoxyinosine <=> Hypoxanthine. Deoxyinosine + Orthophosphate <=> Hypoxanthine + 2-Deoxy-D-ribose 1-phosphate (R02748, EC 2.4.2.1). Catalysed by purine-nucleoside phosphorylase: deoD.
IDP <=> ITP. ATP + IDP <=> ADP + ITP (R00722, EC 2.7.4.6). Catalysed by nucleoside-diphosphate kinase: ndk.
dAMP <=> dADP. ATP + dAMP <=> ADP + dADP (R01547, EC 2.7.4.3). Catalysed by adenylate kinase: MTES_0904.
dAMP => Deoxyadenosine. dAMP + H2O <=> Deoxyadenosine + Orthophosphate (R02088, EC 3.1.3.5). Catalysed by 5'-nucleotidase: MTES_1932, MTES_2484; 5'-nucleotidase: MTES_1804.
Deoxyadenosine => Deoxyinosine. Deoxyadenosine + H2O <=> Deoxyinosine + Ammonia (R02556, EC 3.5.4.4). Catalysed by adenosine deaminase: add.
Deoxyadenosine <=> Adenine. Deoxyadenosine + Orthophosphate <=> Adenine + 2-Deoxy-D-ribose 1-phosphate (R02557, EC 2.4.2.1). Catalysed by purine-nucleoside phosphorylase: deoD.

The pathway described above: Nucleotide metabolism - Microbacterium testaceum
KEGG pathway mts01232
Class: Pathway map

[Modules complete in this genome]
Adenine ribonucleotide biosynthesis, IMP => ADP,ATP (M00049)
Guanine ribonucleotide biosynthesis, IMP => GDP,GTP (M00050)
Pyrimidine ribonucleotide biosynthesis, UMP => UDP/UTP,CDP/CTP (M00052)
Deoxyribonucleotide biosynthesis, ADP/GDP/CDP/UDP => dATP/dGTP/dCTP/dUTP (M00053)
Pyrimidine deoxyribonucleotide biosynthesis, UDP => dTTP (M00938)
